Cardiolipin Biosynthesis CL(22:5(7Z,10Z,13Z,16Z,19Z)/18:4(6Z,9Z,12Z,15Z)/22:5(4Z,7Z,10Z,13Z,16Z)/18:0) (SMP0244983)

Organism: Homo sapiens
Category: Metabolite Pathway / Metabolic

Summary:
Cardiolipin (CL) is an important component of the inner mitochondrial membrane where it constitutes about 20% of the total lipid composition. It is essential for the optimal function of numerous enzymes that are involved in mitochondrial energy metabolism (Wikipedia). Cardiolipin biosynthesis occurs mainly in the mitochondria, but there also exists an alternative synthesis route for CDP-diacylglycerol that takes place in the endoplasmic reticulum. This second route may supplement this pathway. All membrane-localized enzymes are coloured dark green in the image. First, dihydroxyacetone phosphate (or glycerone phosphate) from glycolysis is used by the cytosolic enzyme glycerol-3-phosphate dehydrogenase [NAD(+)] to synthesize sn-glycerol 3-phosphate. Second, the mitochondrial outer membrane enzyme glycerol-3-phosphate acyltransferase esterifies an acyl-group to the sn-1 position of sn-glycerol 3-phosphate to form 1-acyl-sn-glycerol 3-phosphate (lysophosphatidic acid or LPA). Third, the enzyme 1-acyl-sn-glycerol-3-phosphate acyltransferase converts LPA into phosphatidic acid (PA or 1,2-diacyl-sn-glycerol 3-phosphate) by esterifying an acyl-group to the sn-2 position of the glycerol backbone. PA is then transferred to the inner mitochondrial membrane to continue cardiolipin synthesis. Fourth, magnesium-dependent phosphatidate cytidylyltransferase catalyzes the conversion of PA into CDP-diacylglycerol. Fifth, CDP-diacylglycerol--glycerol-3-phosphate 3-phosphatidyltransferase synthesizes phosphatidylglycerophosphate (PGP). Sixth, phosphatidylglycerophosphatase and protein-tyrosine phosphatase dephosphorylates PGP to form phosphatidylglycerol (PG). Last, cardiolipin synthase catalyzes the synthesis of cardiolipin by transferring a phosphatidyl group from a second CDP-diacylglycerol to PG. It requires a divalent metal cation cofactor.

Proteins:
Glycerol-3-phosphate dehydrogenase [NAD(+)], cytoplasmic (GPD1, P21695); 1-Acyl-sn-glycerol-3-phosphate acyltransferase epsilon (AGPAT5, Q9NUQ2); Phosphatidate cytidylyltransferase 2 (CDS2, O95674); CDP-diacylglycerol--glycerol-3-phosphate 3-phosphatidyltransferase, mitochondrial (PGS1, Q32NB8); Phosphatidylglycerophosphatase and protein-tyrosine phosphatase 1 (PTPMT1, Q8WUK0); Cardiolipin synthase (CRLS1, Q9UJA2); Glycerol-3-phosphate acyltransferase

Genes in the diagram:
GPAM

Metabolites:
CDP-DG(22:5(4Z,7Z,10Z,13Z,16Z)/18:0); Clupanodonoyl-CoA; Coenzyme A; Cytidine monophosphate; Cytidine triphosphate; Dihydroxyacetone phosphate; Glycerol 3-phosphate; Hydrogen Ion; LysoPA(22:5(7Z,10Z,13Z,16Z,19Z)/0:0); NAD; NADH; PA(22:5(7Z,10Z,13Z,16Z,19Z)/18:4(6Z,9Z,12Z,15Z)); PG(16:0/16:0); Phosphate; Pyrophosphate; Stearidonoyl-CoA; Water

Reactions among these elements:
1. Dihydroxyacetone phosphate + NADH => Glycerol 3-phosphate + NAD; catalysed by Glycerol-3-phosphate dehydrogenase [NAD(+)], cytoplasmic (GPD1)
2. Clupanodonoyl-CoA + Glycerol 3-phosphate => Coenzyme A + LysoPA(22:5(7Z,10Z,13Z,16Z,19Z)/0:0); catalysed by Glycerol-3-phosphate acyltransferase (GPAM)

References:
PMID 16678169, PMID 21173190, PMID 22409430, PMID 18238778, PMID 24549054, PMID 7772607, PMID 14702039, PMID 17974005